One subsystem of YL2 (AGStecher/OMM12-Resource), a genome-scale metabolic model of Bifidobacterium animalis: 4 reactions and 2 genes.

1. L-Glutamate:NAD+ oxidoreductase (deaminating), EC 1.4.1.3
   H2O + NAD + L-Glutamate <=> H+ + NADH + 2-Oxoglutarate + NH3  (cytosol)
   Genes: QQQ89571_1
   KEGG R00243; MetaNetX MNXR100085

2. (S)-alpha-hydroxyglutarate dehydrogenase, EC 1.1.1.399
   NAD + (S)-2-Hydroxyglutarate <=> H+ + NADH + 2-Oxoglutarate  (cytosol)
   Genes: QQQ89864_1
   MetaNetX MNXR95630

3. rxn11732, EC 1.1.1.399
   NAD + 2-Hydroxyglutarate <=> H+ + NADH + 2-Oxoglutarate  (cytosol)
   Genes: QQQ89864_1
   KEGG R08198; MetaNetX MNXR111769

4. KETOGLUTREDUCT-RXN, EC 1.1.1.399
   NAD + (R)-2-Hydroxyglutarate <=> H+ + NADH + 2-Oxoglutarate  (cytosol)
   Genes: QQQ89864_1

Genes: QQQ89571_1, QQQ89864_1

Subsystem: L-glutamate degradation V (via hydroxyglutarate)